De Novo Triacylglycerol Biosynthesis TG(20:4(8Z,11Z,14Z,17Z)/16:1(9Z)/22:6(4Z,7Z,10Z,13Z,16Z,19Z)) (SMP0158074)

Organism: Bos taurus
Category: Metabolite Pathway / Metabolic
Propagated by homology from SMP0025938

Description:
A triglyceride (TG, triacylglycerol, TAG, or triacylglyceride) is an ester derived from glycerol and three fatty acids. Triglycerides are the main constituents of body fat in humans and other animals, as well as vegetable fat. They are also present in the blood to enable the bidirectional transference of adipose fat and blood glucose from the liver, and are a major component of human skin oils. (Wikipedia) De novo biosynthesis of triglycerides is also known as the phosphatidic acid pathway, and it is mainly associated with the liver and adipose tissue. All membrane-localized enzymes are coloured dark green in the image. First, dihydroxyacetone phosphate (or glycerone phosphate) from glycolysis is used by the cytosolic enzyme glycerol-3-phosphate dehydrogenase [NAD(+)] to synthesize sn-glycerol 3-phosphate. Second, the mitochondrial outer membrane enzyme glycerol-3-phosphate acyltransferase esterifies an acyl-group to the sn-1 position of sn-glycerol 3-phosphate to form 1-acyl-sn-glycerol 3-phosphate (lysophosphatidic acid or LPA). The next three steps are localized to the endoplasmic reticulum membrane. The enzyme 1-acyl-sn-glycerol-3-phosphate acyltransferase converts LPA into phosphatidic acid (1,2-diacyl-sn-glycerol 3-phosphate) by esterifying an acyl-group to the sn-2 position of the glycerol backbone. Next, magnesium-dependent phosphatidate phosphatase catalyzes the conversion of phosphatidic acid into diacylglycerol. Last, the enzyme diacylglycerol O-acyltransferase synthesizes triacylglycerol from diacylglycerol and a fatty acyl-CoA.

Proteins:
Glycerol-3-phosphate dehydrogenase [NAD(+)], cytoplasmic (GPD1, Q5EA88)

Metabolites:
Coenzyme A; DG(20:4(8Z,11Z,14Z,17Z)/16:1(9Z)/0:0); Dihydroxyacetone phosphate; Docosahexaenoyl-CoA; Eicosatetraenoyl-CoA; Glycerol 3-phosphate; Hydrogen Ion; LysoPA(20:4(8Z,11Z,14Z,17Z)/0:0); NAD; NADH; PA(20:4(8Z,11Z,14Z,17Z)/16:1(9Z)); Palmitoleyl-CoA; Phosphate; TG(20:4(8Z,11Z,14Z,17Z)/16:1(9Z)/22:6(4Z,7Z,10Z,13Z,16Z,19Z)); Water

Reactions among these elements:
1. Dihydroxyacetone phosphate + NADH => Glycerol 3-phosphate + NAD; enzyme: Glycerol-3-phosphate dehydrogenase [NAD(+)], cytoplasmic (GPD1)
2. Eicosatetraenoyl-CoA + Glycerol 3-phosphate => Coenzyme A + LysoPA(20:4(8Z,11Z,14Z,17Z)/0:0); enzyme: Glycerol-3-phosphate acyltransferase (GNPAT)
3. LysoPA(20:4(8Z,11Z,14Z,17Z)/0:0) + Palmitoleyl-CoA => Coenzyme A + PA(20:4(8Z,11Z,14Z,17Z)/16:1(9Z)); enzyme: 1-Acyl-sn-glycerol-3-phosphate acyltransferase
4. PA(20:4(8Z,11Z,14Z,17Z)/16:1(9Z)) + Water => DG(20:4(8Z,11Z,14Z,17Z)/16:1(9Z)/0:0) + Phosphate; enzyme: Phosphatidate phosphatase
5. DG(20:4(8Z,11Z,14Z,17Z)/16:1(9Z)/0:0) + Docosahexaenoyl-CoA => TG(20:4(8Z,11Z,14Z,17Z)/16:1(9Z)/22:6(4Z,7Z,10Z,13Z,16Z,19Z)) + Coenzyme A; enzyme: Diacylglycerol O-acyltransferase

References:
PMID 16305752, PMID 16276094, PMID 11860120, PMID 19393038, PMID 11827942, PMID 12077321